One subsystem of Recon3_3 (opencobra/COBRA.papers), a genome-scale metabolic model of Homo sapiens: 572 reactions and 55 genes (part 5 of 7).
The model file names no subsystems; reactions are grouped by the subsystem or pathway that their identifiers have in BiGG, VMH, KEGG or MetaCyc, so a group may be only a fragment of its pathway.

317. efflux of simvastatin dihydroxy acid form into hepatic vein
   simvastatin dihydroxy acid form [cytosol] <-> simvastatin dihydroxy acid form [extracellular space]
   Evidence: PMID 1971563
   Note: dogs are most comparable to humans for xenobiotic metabolism. In dogs, 7% of simvastatin ; 20% of simvastatin acid reached systemic circulation unchanged.

318. conversion of open acid form to lactone form of simvastatin
   ATP + simvastatin dihydroxy acid form -> AMP + Diphosphate + simvastatin lactone form  (cytosol)
   Evidence: PMID 11950779
   Note: The glucuronidation pathway has been confirmed in human hepatocytes for hydroxy acid forms of simvastatin, atorvastatin & cerivastatin.

319. SMVitr
   simvastatin lactone form [cytosol] <-> simvastatin lactone form [endoplasmic reticulum]

320. formation of 3,5-dihydrodoil simvastatin, EC 1.14.13.-, 1.14.14.1
   Oxygen + H+ + NADPH + simvastatin lactone form -> H2O + NADP+ + 3',5'-dihydrodiol-simvastatin-lactone form  (endoplasmic reticulum)
   Genes: CYP3A4 or CYP3A5 or CYP2C8 or CYP2D6
   Evidence: PMID 9321523
   Note: The 3,5-dihydrodiol Simvastatin, an inactive metabolite, has not been reported previously. This metabolite also has been identified upon incubation of Simvastatin with rat liver microsomal preparations (unpublished results). One water molecule added to substrate side for element balance.

321. 35DSMVitr
   3',5'-dihydrodiol-simvastatin-lactone form [endoplasmic reticulum] <-> 3',5'-dihydrodiol-simvastatin-lactone form [cytosol]

322. efflux of 3,5-dihydrodiol-simvastatin-lactone form into bile
   H2O [cytosol] + ATP [cytosol] + 3',5'-dihydrodiol-simvastatin-lactone form [cytosol] -> H+ [cytosol] + ADP [cytosol] + Orthophosphate [cytosol] + 3',5'-dihydrodiol-simvastatin-lactone form [extracellular space]
   Evidence: PMID 19482594, 16321621, 15497697
   Note: Canalicular excretion of biliary constituents is the rate-limiting step of bile formation since biliary constituents are excreted against high concentration gradients into bile. ABC transporters on the canalicular membrane (facing bile) export drugs into the bile. Overlapping substrate specificities between the uptake transporters (OATP family) ; efflux transporters (MRP family) make the vectorial transport of organic anions highly efficient. Similar transport systems also are present in the intestine, renal tubules, ; endothelial cells of the brain capillaries. Further, ABCB1 has been shown t

323. oxidation of simvastatin to 6-beta-hydroxy simvastatin, EC 1.14.13.-, 1.14.14.1
   Oxygen + H+ + NADPH + simvastatin lactone form -> H2O + NADP+ + 6'-beta-hydroxy simvastatin lactone  (endoplasmic reticulum)
   Genes: CYP3A4 or CYP3A5 or CYP2C8 or CYP2D6
   Evidence: PMID 9321523, 9804052, 1976071, 1971563, 15998357, 9217719, 16388406, 20962060
   Note: CYP3A4 exhibited higher affinity (> 3 fold) for Simvastatin than CYP3A5 (PMID: 9321523). Both the lactone ; acid forms of simvastatin ; its close structural analogue lovastatin markedly inhibited CYP2C8 activity (PMID: 15998357). CYP2D6 gene product may also metabolize simvastatin (PMID: 9217719). Additionally, bacterial CYP102A1 has been shown to produce human simvastatin ; lovastatin metabolites like 6beta-hydroxy ; 6-exomethylene metabolites (PMID: 20962060).

324. acid catalyzed rearrangement of 6-beta-hydroxy-simvastatin to 3-hydroxy simvastatin, EC 1.14.13.-, 1.14.14.1
   6'-beta-hydroxy simvastatin lactone -> 3'-hydroxy-simvastatin-lactone form  (endoplasmic reticulum)
   Genes: CYP3A4 or CYP3A5 or CYP2C8 or CYP2D6
   Evidence: PMID 9321523, 9804052, 1976071, 1971563, 15998357, 9217719, 16388406, 20962060
   Note: CYP3A4 exhibited higher affinity (> 3 fold) for Simvastatin than CYP3A5 (PMID: 9321523). Both the lactone ; acid forms of simvastatin ; its close structural analogue lovastatin markedly inhibited CYP2C8 activity (PMID: 15998357). CYP2D6 gene product may also metabolize simvastatin (PMID: 9217719). Additionally, bacterial CYP102A1 has been shown to produce human simvastatin ; lovastatin metabolites like 6beta-hydroxy ; 6-exomethylene metabolites (PMID: 20962060).

325. 3HSMVitr
   3'-hydroxy-simvastatin-lactone form [endoplasmic reticulum] <-> 3'-hydroxy-simvastatin-lactone form [cytosol]

326. conversion of 3-hydroxy simvastatin lactone to acid form, EC 3.1.1.2
   H2O + 3'-hydroxy-simvastatin-lactone form -> H+ + 3'-hydroxy-simvastatin-acid form  (cytosol)
   Genes: PON3
   Evidence: PMID 1976071, 9321523
   Note: this acid form of simvastatin has no inhibitory action on HMG-CoA reductase, but found in biliary secretion.

327. efflux of 3-hydroxy-simvastatin-acid form into bile
   H2O [cytosol] + ATP [cytosol] + 3'-hydroxy-simvastatin-acid form [cytosol] -> H+ [cytosol] + ADP [cytosol] + Orthophosphate [cytosol] + 3'-hydroxy-simvastatin-acid form [extracellular space]
   Evidence: PMID 19482594, 16321621, 15497697
   Note: Canalicular excretion of biliary constituents is the rate-limiting step of bile formation since biliary constituents are excreted against high concentration gradients into bile. ABC transporters on the canalicular membrane (facing bile) export drugs into the bile. Overlapping substrate specificities between the uptake transporters (OATP family) ; efflux transporters (MRP family) make the vectorial transport of organic anions highly efficient. Similar transport systems also are present in the intestine, renal tubules, ; endothelial cells of the brain capillaries. Further, ABCB1 has been shown t

328. 6HSMVitr
   6'-beta-hydroxy simvastatin lactone [endoplasmic reticulum] <-> 6'-beta-hydroxy simvastatin lactone [cytosol]

329. conversion of 6-beta-hydroxy simvastatin lactone to acid form, EC 3.1.1.2
   H2O + 6'-beta-hydroxy simvastatin lactone -> H+ + 6'-beta-hydroxy simvastatin acid  (cytosol)
   Genes: PON3
   Evidence: PMID 1976071, 9321523
   Note: biliary excretion of the acid forms of the simvastatin metabolites were observed. 6-beta-hydroxy simvastatin acid inhibits HMG-CoA reductase (50% inhibitory action of simvastatin dihydroxy form).

330. efflux of 6-beta-hydroxy simvastatin acid into bile
   H2O [cytosol] + ATP [cytosol] + 6'-beta-hydroxy simvastatin acid [cytosol] -> H+ [cytosol] + ADP [cytosol] + Orthophosphate [cytosol] + 6'-beta-hydroxy simvastatin acid [extracellular space]
   Evidence: PMID 19482594, 16321621, 15497697
   Note: Canalicular excretion of biliary constituents is the rate-limiting step of bile formation since biliary constituents are excreted against high concentration gradients into bile. ABC transporters on the canalicular membrane (facing bile) export drugs into the bile. Overlapping substrate specificities between the uptake transporters (OATP family) ; efflux transporters (MRP family) make the vectorial transport of organic anions highly efficient. Similar transport systems also are present in the intestine, renal tubules, ; endothelial cells of the brain capillaries. Further, ABCB1 has been shown t

331. oxidation of simvastatin to 6-exomethylene lactone form, EC 1.14.13.-, 1.14.14.1
   Oxygen + H+ + NADPH + simvastatin lactone form -> 2 H2O + NADP+ + 6'-exomethylene-simvastatin-lactone form  (endoplasmic reticulum)
   Genes: CYP3A4 or CYP3A5 or CYP2C8 or CYP2D6
   Evidence: PMID 9321523, 9804052, 1976071, 1971563, 15998357, 9217719, 16388406, 20962060
   Note: CYP3A4 exhibited higher affinity (> 3 fold) for Simvastatin than CYP3A5 (PMID: 9321523). Both the lactone ; acid forms of simvastatin ; its close structural analogue lovastatin markedly inhibited CYP2C8 activity (PMID: 15998357). CYP2D6 gene product may also metabolize simvastatin (PMID: 9217719). Additionally, bacterial CYP102A1 has been shown to produce human simvastatin ; lovastatin metabolites like 6beta-hydroxy ; 6-exomethylene metabolites (PMID: 20962060). One water molecule added to product side for element balance.

332. oxidation of 6-exomethylene simvastatin to 6-beta-hydroxy carboxy simvastatin lactone form, EC 1.14.13.-, 1.14.14.1
   2 Oxygen + NADPH + 6'-exomethylene-simvastatin-lactone form -> NADP+ + Hydrogen Peroxide + 6'-beta-carboxy-simvastatin-lactone form  (endoplasmic reticulum)
   Genes: CYP3A4 or CYP3A5 or CYP2C8 or CYP2D6
   Evidence: PMID 9321523, 9804052, 1976071, 1971563, 15998357, 9217719, 16388406, 20962060
   Note: CYP3A4 exhibited higher affinity (> 3 fold) for Simvastatin than CYP3A5 (PMID: 9321523). Both the lactone ; acid forms of simvastatin ; its close structural analogue lovastatin markedly inhibited CYP2C8 activity (PMID: 15998357). CYP2D6 gene product may also metabolize simvastatin (PMID: 9217719). Additionally, bacterial CYP102A1 has been shown to produce human simvastatin ; lovastatin metabolites like 6beta-hydroxy ; 6-exomethylene metabolites (PMID: 20962060). One oxygen to substrate, ; h2o2 & proton added to product sdie for element & charge balance.

333. 6CSMVitr
   6'-beta-carboxy-simvastatin-lactone form [cytosol] <-> 6'-beta-carboxy-simvastatin-lactone form [endoplasmic reticulum]

334. oxidation of 6-exomethylene simvastatin to 6-beta-hydroxy methyl simvastatin, EC 1.14.13.-, 1.14.14.1
   H2O + Oxygen + H+ + NADPH + 6'-exomethylene-simvastatin-lactone form -> NADP+ + Hydrogen Peroxide + 6'-beta-hydroxy-methyl-simvastatin-lactone form  (endoplasmic reticulum)
   Genes: CYP3A4 or CYP3A5 or CYP2C8 or CYP2D6
   Evidence: PMID 9321523, 9804052, 1976071, 1971563, 15998357, 9217719, 16388406, 20962060
   Note: CYP3A4 exhibited higher affinity (> 3 fold) for Simvastatin than CYP3A5 (PMID: 9321523). Both the lactone ; acid forms of simvastatin ; its close structural analogue lovastatin markedly inhibited CYP2C8 activity (PMID: 15998357). CYP2D6 gene product may also metabolize simvastatin (PMID: 9217719). Additionally, bacterial CYP102A1 has been shown to produce human simvastatin ; lovastatin metabolites like 6beta-hydroxy ; 6-exomethylene metabolites (PMID: 20962060). Water molecule to substrate side & h2o2 to product side added for element balance.

335. 6HMSMVitr
   6'-beta-hydroxy-methyl-simvastatin-lactone form [cytosol] <-> 6'-beta-hydroxy-methyl-simvastatin-lactone form [endoplasmic reticulum]

336. SMVACIDitr
   simvastatin dihydroxy acid form [cytosol] <-> simvastatin dihydroxy acid form [endoplasmic reticulum]

337. glucuronidation of the open acid form of simvastatin, EC 2.4.1.17
   Uridine-5'-Diphosphate-Glucuronate + simvastatin dihydroxy acid form -> Uridine Diphosphate + simvastatin-acyl-glucuronide  (endoplasmic reticulum)
   Genes: UGT1A1 or UGT1A3
   Evidence: PMID 11950779
   Note: The glucuronidation pathway has been confirmed in human hepatocytes for hydroxy acid forms of simvastatin, atorvastatin & cerivastatin.

338. beta-glucuronidation of simvastatin-acyl-glucuronide to simvastatin dihydroxy acid form, EC 3.2.1.31
   H2O + simvastatin-acyl-glucuronide -> H+ + D-Glucuronate + simvastatin dihydroxy acid form  (endoplasmic reticulum)
   Genes: GUSB
   Evidence: PMID 11950779
   Note: The glucuronidation pathway has been confirmed in human hepatocytes for hydroxy acid forms of simvastatin, atorvastatin & cerivastatin. One proton added to product side for element ; charge balance.

339. spontaneous conversion of glucuronide to lactone form of simvastatin
   simvastatin-acyl-glucuronide -> D-Glucuronate + simvastatin lactone form  (endoplasmic reticulum)
   Evidence: PMID 11950779
   Note: non-enzymatic transformtation. The glucuronidation pathway has been confirmed in human hepatocytes for hydroxy acid forms of simvastatin, atorvastatin & cerivastatin.

340. efflux of rosuvastatin by BCRP from the enterocytes into lumen
   H2O [cytosol] + ATP [cytosol] + rosuvastatin [cytosol] -> H+ [cytosol] + ADP [cytosol] + Orthophosphate [cytosol] + rosuvastatin [extracellular space]
   Genes: ABCG2
   Evidence: PMID 23140240
   Note: Rosuvastatin is a BCRP substrate.

341. exit of rosuvastatin into hepatic vein
   rosuvastatin [cytosol] <-> rosuvastatin [extracellular space]
   Evidence: PMID 11256847, 14693307
   Note: after oral administration, 90% recovered in feces unchanged ; 10% in urine. Elimination of rosuvastatin appears to be primarily via the liver; nonrenal, assumed hepatic clearance represents >70% of total plasma clearance. Nonetheless, the HPLC metabolite profiles in excreta in this trial indicated that most of the rosuvastatin dose was excreted unchanged, suggesting that metabolism is a minor route of clearance. This agrees with the results of in vitro studies indicating that rosuvastatin is not metabolized by human hepatic microsomes ; is only slowly metabolized by human hepatocytes.

342. RSVitr
   rosuvastatin [cytosol] <-> rosuvastatin [endoplasmic reticulum]

343. glucuronidation of rosuvastatin in hepatocytes
   2 Uridine-5'-Diphosphate-Glucuronate + rosuvastatin -> 2 Uridine Diphosphate + rosuvastatin-glucuronide  (endoplasmic reticulum)
   Evidence: PMID 14693307, 11256847, 22108655
   Note: Metabolites of rosuvastatin were, however, present in the circulation in this trial, ; 2 metabolites of rosuvastatin were identified in excreta: rosuvastatin-5S-lactone ; N-desmethyl rosuvastatin. The pharmacokinetic variables of rosuvastatin-5S-lactonean inactive metabolite of rosuvastatinhave been assessed in previous trials of rosuvastatin. Glucuronidation is an important intermediate step in formation of lactone forms of the statins.

344. spontaneous conversion to rosuvastatin-5S-lactone in hepatocytes
   rosuvastatin-glucuronide -> 2 D-Glucuronate + rosuvastatin-5S-lactone  (endoplasmic reticulum)
   Evidence: PMID 14693307, 11256847, 22108655, 11950779, 15801541
   Note: Metabolites of rosuvastatin were, however, present in the circulation in this trial, ; 2 metabolites of rosuvastatin were identified in excreta: rosuvastatin-5S-lactone ; N-desmethyl rosuvastatin. The pharmacokinetic variables of rosuvastatin-5S-lactonean inactive metabolite of rosuvastatinhave been assessed in previous trials of rosuvastatin. Glucuronidation is an important intermediate step in formation of lactone forms of the statins.

345. RSVLACitr
   rosuvastatin-5S-lactone [cytosol] <-> rosuvastatin-5S-lactone [endoplasmic reticulum]

346. beta-glucuronidase of rosuvastatin-glucuronide in hepatocytes
   2 H2O + rosuvastatin-glucuronide -> 2 H+ + 2 D-Glucuronate + rosuvastatin  (endoplasmic reticulum)
   Evidence: PMID 14693307, 11256847, 22108655, 11950779, 15801541
   Note: Metabolites of rosuvastatin were, however, present in the circulation in this trial, ; 2 metabolites of rosuvastatin were identified in excreta: rosuvastatin-5S-lactone ; N-desmethyl rosuvastatin. The pharmacokinetic variables of rosuvastatin-5S-lactonean inactive metabolite of rosuvastatinhave been assessed in previous trials of rosuvastatin. Glucuronidation is an important intermediate step in formation of lactone forms of the statins. 2 protons added to product side for element & charge balance.

347. isomerization of pravastatin to 3-alpha-iso-pravastatin in hepatocytes
   pravastatin -> 3-alpha-iso-pravastatin  (cytosol)
   Evidence: PMID 9929499, 1680649, 11192473, 9804052
   Note: 70% of the radioactivity in pooled human urine samples was attributed to the parent drug (Singhvi et al., 1990). 3alpha-Iso-pravastatin ; 6-epi-pravastatin had the highest concentrations of all metabolites in urine (Everett et al., 1991). Non-CYP-dependent pathways for formation of the major pravastatin metabolite 3alpha-iso-pravastatin have been described.

348. isomerization of pravastatin to 6-epi-pravastatin in hepatocytes
   pravastatin -> 6-epipravastatin  (cytosol)
   Evidence: PMID 9929499, 1680649, 11192473, 9804052
   Note: 70% of the radioactivity in pooled human urine samples was attributed to the parent drug (Singhvi et al., 1990). 3alpha-Iso-pravastatin ; 6-epi-pravastatin had the highest concentrations of all metabolites in urine (Everett et al., 1991). Non-CYP-dependent pathways for formation of the major pravastatin metabolite 3alpha-iso-pravastatin have been described.

349. pravastatin efflux into lumen for excretion into feces
   H2O [cytosol] + ATP [cytosol] + pravastatin [cytosol] -> H+ [cytosol] + ADP [cytosol] + Orthophosphate [cytosol] + pravastatin [extracellular space]
   Genes: ABCC2 or ABCG2
   Evidence: PMID 17177112
   Note: MRP2 is expressed in the apical (canalicular) membrane of hepatocytes, in the apical membrane of the proximal tubule of the kidney, ; in the apical membrane of enterocytes in the duodenum ; jejunum. MRP2 may thus reduce the gastrointestinal absorption ; facilitate the biliary ; renal excretion of its substrate drugs. MRP2. BCRP is also expressed in the small intestine, where it may reduce pravastatin absorption.

350. uptake of pravastatin by enterocytes via proton coupled mechanism
   H+ [extracellular space] + pravastatin [extracellular space] <-> H+ [cytosol] + pravastatin [cytosol]
   Evidence: PMID 11192473, 1680649
   Note: a fraction of the intact drug passes through the small intestine at the proximal region, probably via a proton soupled carrier mediated transport, identity of the transport protein remains unknown.

351. pravastatin exit into portal blood
   pravastatin [cytosol] <-> pravastatin [extracellular space]
   Evidence: PMID 11192473
   Note: transporter not identified, based on physiological evidence

352. PVSitr
   pravastatin [cytosol] <-> pravastatin [endoplasmic reticulum]

353. conversion of pravastatin to 3-alpha-5-beta-dihydroxy pravastatin in entercoytes, EC 1.14.13.-
   2 Oxygen + H+ + 2 NADPH + pravastatin -> 2 H2O + 2 NADP+ + 3'-alpha,5'beta-dihydroxy-pravastatin / 3'-alpha5'beta6'beta-trihydroxy pravastatin  (endoplasmic reticulum)
   Genes: CYP3A4
   Evidence: PMID 9929499, 1680649, 9804052, 11192473
   Note: CYP3A4 is involved in formation of hydroxy metabolites. Pravastatin yielded 12 different metabolites in urine, when administered orally. One proton added to the product side for element ; charge balancing.

354. oxidation of pravastatin to 3-hydroxy pravastatin in hepatocytes, EC 1.14.13.-, 1.14.13.30
   Oxygen + H+ + NADPH + pravastatin -> H2O + NADP+ + 3'-S-hydroxy-pravastatin  (endoplasmic reticulum)
   Genes: CYP3A4 or (CYP4F3 or CYP4F2)
   Evidence: PMID 9929499, 1680649, 9804052, 11192473
   Note: CYP3A4 is involved in formation of hydroxy metabolites. Pravastatin yielded 12 different metabolites in urine, when administered orally. Alternatively, omega oxidation of pravastatin yields the same product.

355. glucuronidation of pravastatin in hepatocytes
   Uridine-5'-Diphosphate-Glucuronate + pravastatin -> H+ + Uridine Diphosphate + pravastatin glucuronide  (endoplasmic reticulum)
   Evidence: PMID 1680649, 11950779
   Note: glucuronidation has been described for simvastatin, atorvastatin & cerivastatin (PMID: 11950779). However, glucuronidated derivative of pravastatin has been detected in urine ; possible pathway proposed. One proton added to the product side for element ; charge balancing.

356. PVSGLUCitr
   pravastatin glucuronide [endoplasmic reticulum] <-> pravastatin glucuronide [cytosol]

357. efflux of pravastatin glucuronide into bile
   H2O [cytosol] + ATP [cytosol] + pravastatin glucuronide [cytosol] -> H+ [cytosol] + ADP [cytosol] + Orthophosphate [cytosol] + pravastatin glucuronide [extracellular space]
   Genes: ABCC2 or ABCG2 or ABCB11
   Evidence: PMID 16714062, 17177112
   Note: in contrast to the transporters for exit into hepatic vein not being identified, biliary transporters has been characterized. MRP2, BCRP & BSEP are involved in pravastatin & its metabolites transport into bile.

358. exit of pravastatin glucuronide into hepatic vein
   pravastatin glucuronide [cytosol] <-> pravastatin glucuronide [extracellular space]
   Evidence: PMID 1680649, 11192473, 9804052, 16714062, 18563955
   Note: 12 different pravastatin metabolites has been detected in urine in case of humans, after oral administration of pravastatin. However, for this statin, both urine ; biliary excretion exists. Additionally, pravastatin undergoes extensive enterohepatic circulation, when exit is through biliary route.

359. formation of triol metabolite of pravastatin in hepatocytes, EC 1.14.13.-
   2 Oxygen + 2 H+ + 2 NADPH + pravastatin -> 2 NADP+ + Hydrogen Peroxide + triol metabolite of pravastatin  (endoplasmic reticulum)
   Genes: CYP3A4
   Evidence: PMID 9929499, 1680649, 9804052, 11192474
   Note: CYP3A4 is involved in formation of hydroxy metabolites. Pravastatin yielded 12 different metabolites in urine, when administered orally. H2o2 added to product side for element balancing.

360. oxidation of triol metabolite to 3-keto-5,6,-dihydroxy-pravastatin in hepatocytes, EC 1.14.13.-
   Oxygen + H+ + NADPH + triol metabolite of pravastatin -> 2 H2O + NADP+ + 3-keto-5,6,-dihydroxy-pravastatin  (endoplasmic reticulum)
   Genes: CYP3A4
   Evidence: PMID 9929499, 1680649, 9804052, 11192474
   Note: CYP3A4 is involved in formation of hydroxy metabolites. Pravastatin yielded 12 different metabolites in urine, when administered orally. Two water molecules added to product side for element balancing.

361. 56DHPVSitr
   3-keto-5,6,-dihydroxy-pravastatin [endoplasmic reticulum] <-> 3-keto-5,6,-dihydroxy-pravastatin [cytosol]

362. efflux of 3-keto-5,6,-dihydroxy-pravastatin into bile
   H2O [cytosol] + ATP [cytosol] + 3-keto-5,6,-dihydroxy-pravastatin [cytosol] -> H+ [cytosol] + ADP [cytosol] + Orthophosphate [cytosol] + 3-keto-5,6,-dihydroxy-pravastatin [extracellular space]
   Genes: ABCC2 or ABCG2 or ABCB11
   Evidence: PMID 16714062, 17177112
   Note: in contrast to the transporters for exit into hepatic vein not being identified, biliary transporters has been characterized. MRP2, BCRP & BSEP are involved in pravastatin & its metabolites transport into bile.

363. exit of 3-keto-5,6,-dihydroxy-pravastatin into hepatic vein
   3-keto-5,6,-dihydroxy-pravastatin [cytosol] <-> 3-keto-5,6,-dihydroxy-pravastatin [extracellular space]
   Evidence: PMID 1680649, 11192473, 9804052, 16714062, 18563955
   Note: 12 different pravastatin metabolites has been detected in urine in case of humans, after oral administration of pravastatin. However, for this statin, both urine ; biliary excretion exists. Additionally, pravastatin undergoes extensive enterohepatic circulation, when exit is through biliary route.

364. TRIPVSitr
   triol metabolite of pravastatin [endoplasmic reticulum] <-> triol metabolite of pravastatin [cytosol]

365. efflux of triol metabolite of pravastatin into bile
   H2O [cytosol] + ATP [cytosol] + triol metabolite of pravastatin [cytosol] -> H+ [cytosol] + ADP [cytosol] + Orthophosphate [cytosol] + triol metabolite of pravastatin [extracellular space]
   Genes: ABCC2 or ABCG2 or ABCB11
   Evidence: PMID 16714062, 17177112
   Note: in contrast to the transporters for exit into hepatic vein not being identified, biliary transporters has been characterized. MRP2, BCRP & BSEP are involved in pravastatin & its metabolites transport into bile.

366. exit of triol metabolite of pravastatin into hepatic vein
   triol metabolite of pravastatin [cytosol] <-> triol metabolite of pravastatin [extracellular space]
   Evidence: PMID 1680649, 11192473, 9804052, 16714062, 18563955
   Note: 12 different pravastatin metabolites has been detected in urine in case of humans, after oral administration of pravastatin. However, for this statin, both urine ; biliary excretion exists. Additionally, pravastatin undergoes extensive enterohepatic circulation, when exit is through biliary route.

367. efflux of pitavastatin by BCRP from the enterocytes into lumen
   H2O [cytosol] + ATP [cytosol] + pitavastatin [cytosol] -> H+ [cytosol] + ADP [cytosol] + Orthophosphate [cytosol] + pitavastatin [extracellular space]
   Genes: ABCG2
   Evidence: PMID 23140240
   Note: Pitavastatin is a BCRP substrate.

368. efflux of pitavastatin from enterocytes into portal blood
   pitavastatin [cytosol] <-> pitavastatin [extracellular space]
   Evidence: PMID 17721009, 17657716, 17086094
   Note: Among clinically available statins, pravastatin ; rosuvastatin, have been categorized as hydrophilic statins; other statins are lipophilic. Pitavastatin is lipophilic, hence, diffusion reaction is added.

369. PTVSTitr
   pitavastatin [cytosol] <-> pitavastatin [endoplasmic reticulum]

370. glucuronidation of pitavastatin in hepatocytes, EC 2.4.1.17
   2 Uridine-5'-Diphosphate-Glucuronate + pitavastatin -> 2 Uridine Diphosphate + pitavastatin-glucuronide  (endoplasmic reticulum)
   Genes: UGT1A1 or UGT1A3 or UGT2B7 or UGT1A4 or UGT1A6
   Evidence: PMID 12519692, 15801541, 11950779
   Note: The formation of acyl glucuronides is a major metabolic pathway for many compounds containing a carboxylic acid (Faed 1984). These acyl glucuronides can undergo hydrolysis ; are capable of reacting with protein nucleophiles to form covalent adducts (Ding et al. 1995). On the other h;, the characteristic migration of the acyl group, which occurs in ester-type glucuronides, was not observed in the metabolism of pitavastatin (Kojima et al. 1999a). These findings implied that the elimination of pitavastatin acyl glucuronides to its lactone form was rapid, indicating the covalent adducts might be n

371. spontaneous conversion of glucuronide to lactone form of pitavastatin in hepatocytes
   pitavastatin-glucuronide -> 2 D-Glucuronate + pitavastatin-lactone  (endoplasmic reticulum)
   Evidence: PMID 12519692, 15801541, 11950779
   Note: The formation of acyl glucuronides is a major metabolic pathway for many compounds containing a carboxylic acid (Faed 1984). These acyl glucuronides can undergo hydrolysis ; are capable of reacting with protein nucleophiles to form covalent adducts (Ding et al. 1995). On the other h;, the characteristic migration of the acyl group, which occurs in ester-type glucuronides, was not observed in the metabolism of pitavastatin (Kojima et al. 1999a). These findings implied that the elimination of pitavastatin acyl glucuronides to its lactone form was rapid, indicating the covalent adducts might be n

372. hydrolysis of latone to free acid form of pitavastatin in hepatocytes, EC 3.1.1.2
   2 H2O + pitavastatin-lactone -> 2 H+ + pitavastatin  (endoplasmic reticulum)
   Genes: PON3
   Evidence: PMID 12519692, 15801541, 11950779
   Note: The formation of acyl glucuronides is a major metabolic pathway for many compounds containing a carboxylic acid (Faed 1984). These acyl glucuronides can undergo hydrolysis ; are capable of reacting with protein nucleophiles to form covalent adducts (Ding et al. 1995). On the other h;, the characteristic migration of the acyl group, which occurs in ester-type glucuronides, was not observed in the metabolism of pitavastatin (Kojima et al. 1999a). These findings implied that the elimination of pitavastatin acyl glucuronides to its lactone form was rapid, indicating the covalent adducts might be n

373. oxidation of pitavastatin to pitavastatin-M13 in hepatocytes, EC 1.14.13.-, 1.14.14.1
   2 Oxygen + H+ + NADPH + pitavastatin -> NADP+ + Hydrogen Peroxide + pitavastatin-M13  (endoplasmic reticulum)
   Genes: CYP2C9 or CYP2C8
   Evidence: PMID 12519692, 10077432
   Note: CYP3A4 catalysed the metabolism of pitavastatin lactone ; the formation of M-3 was predominant. CYP2D6 was also capable of catalysing the formation of M-13. One oxygen addition ; replacement of water with h2o2 was done for element balance.

374. PTVSTM13itr
   pitavastatin-M13 [endoplasmic reticulum] <-> pitavastatin-M13 [cytosol]

375. PTVSTM13te
   pitavastatin-M13 [cytosol] <-> pitavastatin-M13 [extracellular space]

376. oxidation of pitavastatin to pitavastatin-M3 in hepatocytes, EC 1.14.13.-
   Oxygen + pitavastatin -> 2 H2O + pitavastatin-M3  (endoplasmic reticulum)
   Genes: CYP3A4
   Evidence: PMID 12519692, 10077432
   Note: CYP3A4 catalysed the metabolism of pitavastatin lactone ; the formation of M-3 was predominant. CYP2D6 was also capable of catalysing the formation of M-13. One more water molecule added to product side for element balance.

377. PTVSTM3itr
   pitavastatin-M3 [cytosol] <-> pitavastatin-M3 [endoplasmic reticulum]

378. PTVSTLACitr
   pitavastatin-lactone [endoplasmic reticulum] <-> pitavastatin-lactone [cytosol]

379. exit of pravastatin-lactone into hepatic vein
   pitavastatin-lactone [cytosol] <-> pitavastatin-lactone [extracellular space]
   Evidence: PMID 12519692, 22356292
   Note: Following a single oral dose of pitavastatin, a mean of 15% (parent compound ; metabolites) of the dose was excreted in the urine, ; a mean of 79% of the dose was excreted in the faeces. The lactone form of pitavastatin, which can be reversibly converted to the parent drug, is found as a major metabolite in plasma following oral administration in animals ; human (Fujino et al. 1999b, Kojima et al. 1999b). This suggests that pitavastatin ; pitavastatin lactone coexist at equilibrium in blood after administration of the drug.

380. uptake of torasemide into hepatocytes via OAT1
   2-Oxoglutarate [cytosol] + Sodium [extracellular space] + Torasemide [extracellular space] <-> Sodium [cytosol] + 2-Oxoglutarate [extracellular space] + Torasemide [cytosol]
   Genes: SLC22A6
   Evidence: PMID 15039295, 16934049, 15592327, 10919840
   Note: OAT1 plays a major role in the renal secretion of preferentially hydrophilic organic anions such as endogenous metabolites, xenobiotics, ; drugs. Located on the basolateral side of the proximal tubule cells, it mediates the uptake of these compounds into the cells against a negative membrane potential ; in exchange for the Krebs cycle intermediate a-ketoglutarate. Consequently, it is held responsible for the nephrotoxicity of some substances like the endogenous uremic toxins, antiviral drugs, ; cephaloridines , as well as the mycotoxin ochratoxin A. Besides kidneys, OAT1 was also detected in o

381. uptake of torasemide into enterocytes via diffusion
   Torasemide [extracellular space] <-> Torasemide [cytosol]
   Note: No specific intestinal transporter for Torasemide has been identified.

382. TMDitr
   Torasemide [cytosol] <-> Torasemide [endoplasmic reticulum]

383. tolyl methylhydroxylation of torasemide in hepatocytes, EC 1.14.13.-
   Oxygen + H+ + NADPH + Torasemide -> H2O + NADP+ + Torasemide-M1  (endoplasmic reticulum)
   Genes: CYP2C9
   Evidence: PMID 7891318, 9474471, 15592327, 16969365, 19442083
   Note: We demonstrate that CYP2C9 is solely responsible for torsemide tolyl methyihydroxylation in human liver microsomes. Torasemide undergoes extensive hepatic metabolism. Hydroxylation of the methyl group of the phenyl ring results in metabolite M1 which is further metabolised by oxidation to the carboxylic acid, metabolite M5. Renal excretion is the primary elimination pathway for the metabolite. In individuals with normal renal function, approximately 10% of the dose is excreted as M1 ; about 44% as M5, respectively. A parallel pathway to the formation of M1 is hydroxylation of the phenyl ring, 

384. oxidation of torasemide-M1 to M5 in hepatocytes, EC 1.14.13.-
   Oxygen + Torasemide-M1 -> H2O + H+ + Torasemide-M5  (endoplasmic reticulum)
   Genes: CYP2C9
   Evidence: PMID 7891318, 9474471, 15592327, 16969365, 19442083
   Note: We demonstrate that CYP2C9 is solely responsible for torsemide tolyl methyihydroxylation in human liver microsomes. Torasemide undergoes extensive hepatic metabolism. Hydroxylation of the methyl group of the phenyl ring results in metabolite M1 which is further metabolised by oxidation to the carboxylic acid, metabolite M5. Renal excretion is the primary elimination pathway for the metabolite. In individuals with normal renal function, approximately 10% of the dose is excreted as M1 ; about 44% as M5, respectively. A parallel pathway to the formation of M1 is hydroxylation of the phenyl ring, 

385. TMDM5itr
   Torasemide-M5 [cytosol] <-> Torasemide-M5 [endoplasmic reticulum]

386. TMDM1itr
   Torasemide-M1 [endoplasmic reticulum] <-> Torasemide-M1 [cytosol]

387. hydroxylation of torasemide to torasemide-M3 in hepatocytes
   Oxygen + H+ + NADPH + Torasemide -> H2O + NADP+ + Torasemide-M3  (endoplasmic reticulum)
   Evidence: PMID 7891318, 9474471, 15592327, 16969365, 19442083
   Note: We demonstrate that CYP2C9 is solely responsible for torsemide tolyl methyihydroxylation in human liver microsomes. Torasemide undergoes extensive hepatic metabolism. Hydroxylation of the methyl group of the phenyl ring results in metabolite M1 which is further metabolised by oxidation to the carboxylic acid, metabolite M5. Renal excretion is the primary elimination pathway for the metabolite. In individuals with normal renal function, approximately 10% of the dose is excreted as M1 ; about 44% as M5, respectively. A parallel pathway to the formation of M1 is hydroxylation of the phenyl ring, 

388. TMDM3itr
   Torasemide-M3 [cytosol] <-> Torasemide-M3 [endoplasmic reticulum]

389. efflux of losartan by P-gp from the enterocytes into lumen, EC 3.6.3.44
   H2O [cytosol] + ATP [cytosol] + Losartan [cytosol] -> H+ [cytosol] + ADP [cytosol] + Orthophosphate [cytosol] + Losartan [extracellular space]
   Genes: ABCB1
   Evidence: PMID 20103563
   Note: losartan is a P-gp substrate.

390. uptake of losartan via diffusion into enterocytes
   Losartan [extracellular space] <-> Losartan [cytosol]
   Evidence: PMID 10725273, 18824524
   Note: diffusion reaction has been assumed since no conclusive evidence of a specific transport protein exists. Pgp has been shown to act as an efflux transporter in CaCo2 cells for losartan alone but not for its active metabolite losartan-1374. No PEPT1-specific uptake of valsartan ; losartan was found in HeLa cells.

391. LSTNitr
   Losartan [cytosol] <-> Losartan [endoplasmic reticulum]

392. oxidation of losartan to active metabolite EXP3174 (M6) in hepatocytes, EC 1.14.13.-
   Oxygen + Losartan -> H2O + H+ + Losartan-E3174/ losartan-M6  (endoplasmic reticulum)
   Genes: CYP2C9 or CYP3A4
   Evidence: PMID 16029066, 7736913, 1352222, 8529329, 7736926, 11408373
   Note: After oral administration, approximately 14% of a losartan dose is converted to E 3174. The E 3174 metabolite of losartan is 10- to 40-fold more potent that its parent compound ; most of the pharmacological activity of losartan relates to this metabolite. Five minor metabolites of losartan exist that exhibit much less activity than the parent compound. CYP2C9 acts at physiological concentration ,where as, CYP3A4 at supra-physiological concentration. One proton added to product side for element & charge balance.

393. glucuronidation of losartan-M6 to losartan-M4 in hepatocytes
   Uridine-5'-Diphosphate-Glucuronate + Losartan-E3174/ losartan-M6 -> Uridine Diphosphate + Losartan-M4 (glucuronide derivative)  (endoplasmic reticulum)
   Evidence: PMID 16029066, 1352222, 18378273
   Note: Stearns et al compared the metabolism of losartan across different species. Human liver microsomes yieled 6 metabolites (i.e., M1, M2, M4, M5, M6, & M7). the amount of M7 was the highest. Alternatively, Alonen et al identified one more gluduronidated derivative, i.e., losartan-N1-glucuronide. Main glucuronidating enzymes detected in liver: UGT1A1, 1A3, 1A4, 1A7, 1A8, 1A9, 1A10, 2B7, & 2B17 (for N2-glucuronides).

394. LSTNM4itr
   Losartan-M4 (glucuronide derivative) [cytosol] <-> Losartan-M4 (glucuronide derivative) [endoplasmic reticulum]

395. LST4EXPitr
   Losartan-E3174/ losartan-M6 [endoplasmic reticulum] <-> Losartan-E3174/ losartan-M6 [cytosol]

396. formation of losartan-N1-glucuronide in hepatocytes, EC 2.4.1.17
   Uridine-5'-Diphosphate-Glucuronate + Losartan -> Uridine Diphosphate + Losartan-N1-glucuronide  (endoplasmic reticulum)
   Genes: UGT1A10
   Evidence: PMID 18378273
   Note: UGT1A10 formed N1-glucuronide in a significant proportion in human liver.

397. LSTN1GLUCitr
   Losartan-N1-glucuronide [cytosol] <-> Losartan-N1-glucuronide [endoplasmic reticulum]

398. oxidation of losartan to Losartan-M1 in hepatocytes, EC 1.14.13.-
   Oxygen + H+ + NADPH + Losartan -> H2O + NADP+ + Losartan-M1  (endoplasmic reticulum)
   Genes: CYP2C9 or CYP3A4
   Evidence: PMID 16029066, 1352222, 18378273
   Note: Stearns et al compared the metabolism of losartan across different species. Human liver microsomes yieled 6 metabolites (i.e., M1, M2, M4, M5, M6, & M7). the amount of M7 was the highest. Alternatively, Alonen et al identified one more gluduronidated derivative, i.e., losartan-N1-glucuronide. In vitro ; in vivo studies on human liver suggested that losartan is mainly metabolized by CYP2C9, CYP3A4 ; CYP2C10.

Subsystem: Drug metabolism